One subsystem of Path2Models BMID000000142108, a genome-scale metabolic model of Bacteroides xylanisolvens XB1A: 26 reactions and 20 genes.
The model assigns no subsystems; reactions are grouped by the KEGG pathway of their KEGG reaction, so a group may be only a fragment of its pathway. Arrows are two-way because the pipeline did not curate directions.

reaction | equation | compartment | EC | gene rule | PMID
L-serine hydro-lyase [adding 1-C-(indol-3-yl)glycerol 3-phosphate; L-tryptophan and glyceraldehyde-3-phosphate-forming] | H2O + D-glyceraldehyde 3-phosphate + L-tryptophan zwitterion ⇌ L-serine + (1S,2R)-1-C-(indol-3-yl)glycerol 3-phosphate(2-) | intracellular | 4.2.1.20 | BXY_00890 or BXY_00950 or BXY_37720 | -
(1S,2R)-1-C-(indol-3-yl)glycerol 3-phosphate D-glyceraldehyde-3-phosphate-lyase | indole + D-glyceraldehyde 3-phosphate ⇌ (1S,2R)-1-C-(indol-3-yl)glycerol 3-phosphate(2-) | intracellular | 4.1.2.8, 4.2.1.20 | BXY_00890 | -
1-(2-Carboxyphenylamino)-1-deoxy-D-ribulose-5-phosphate carboxy-lyase(cyclizing) | H(+) + 1-(2-carboxylatophenylamino)-1-deoxy-D-ribulose 5-phosphate(3-) ⇌ CO(2) + H2O + (1S,2R)-1-C-(indol-3-yl)glycerol 3-phosphate(2-) | intracellular | 4.1.1.48 | BXY_00910 | -
prephenate hydro-lyase (decarboxylating; phenylpyruvate-forming) | H(+) + prephenate ⇌ CO(2) + H2O + keto-phenylpyruvate | intracellular | 1.3.1.12, 4.2.1.51, 4.2.1.91 | BXY_30470 | -
L-arogenate hydro-lyase (decarboxylating; L-phenylalanine-forming) | H(+) + L-arogenate(1-) ⇌ CO(2) + H2O + L-phenylalanine | intracellular | 4.2.1.51, 4.2.1.91 | BXY_30470 | -
L-Phenylalanine:2-oxoglutarate aminotransferase | 2-oxoglutarate + L-phenylalanine ⇌ keto-phenylpyruvate + L-glutamate | intracellular | 2.6.1.1, 2.6.1.24, 2.6.1.42, 2.6.1.5, 2.6.1.57, 2.6.1.58, 2.6.1.60, 2.6.1.7, 2.6.1.9 | BXY_26700 or BXY_42100 or BXY_09790 or BXY_44850 | -
L-tyrosine:2-oxoglutarate aminotransferase | 2-oxoglutarate + L-tyrosine zwitterion ⇌ 3-(4-hydroxyphenyl)pyruvate + L-glutamate | intracellular | 2.6.1.1, 2.6.1.5, 2.6.1.57, 2.6.1.9 | BXY_09790 or BXY_44850 or BXY_26700 or BXY_42100 | -
L-Tyrosine:oxygen oxidoreductase (deaminating) | H(+) + H2O + dioxygen + L-tyrosine zwitterion ⇌ H(+) + NH4(+) + 3-(4-hydroxyphenyl)pyruvate + hydrogen peroxide | intracellular | 1.4.3.2 | BXY_09790 or BXY_26700 or BXY_42100 or BXY_44850 | -
L-tyrosine:pyruvate aminotransferase | pyruvate + L-tyrosine zwitterion ⇌ 3-(4-hydroxyphenyl)pyruvate + L-alanine zwitterion | intracellular | 2.6.1.58 | BXY_09790 or BXY_26700 or BXY_42100 or BXY_44850 | -
L-phenylalanine:pyruvate aminotransferase | pyruvate + L-phenylalanine ⇌ keto-phenylpyruvate + L-alanine zwitterion | intracellular | 2.6.1.58 | BXY_09790 or BXY_26700 or BXY_42100 or BXY_44850 | -
L-phenylalanine:NAD+ oxidoreductase (deaminating) | H2O + NAD(+) + L-phenylalanine ⇌ H(+) + NADH(2-) + NH4(+) + keto-phenylpyruvate | intracellular | 1.4.1.20, 1.4.1.9 | BXY_09790 or BXY_26700 or BXY_42100 or BXY_44850 | -
shikimate:NAD+ 3-oxidoreductase | H(+) + NADH(2-) + 3-Dehydroshikimate ⇌ shikimate + NAD(+) | intracellular | 1.1.1.-, 1.1.1.25, 1.1.1.282 | BXY_33190 | -
ATP:shikimate 3-phosphotransferase | H(+) + 3-phosphoshikimate + ADP ⇌ ATP + shikimate | intracellular | 2.7.1.71 | BXY_27000 | -
Shikimate:NADP+ 3-oxidoreductase | H(+) + NADPH + 3-Dehydroshikimate ⇌ NADP(+) + shikimate | intracellular | 1.1.1.25, 1.1.1.282 | BXY_33190 | -
Shikimate:pyrroloquinoline-quinone 3-oxidoreductase | 3-Dehydroshikimate + pyrroloquinoline quinol(3-) ⇌ pyrroloquinoline quinone + shikimate | intracellular | 1.1.5.8, 1.1.99.25 | BXY_33190 | -
chorismate pyruvate-lyase (amino-accepting; anthranilate-forming) | H(+) + anthranilate + H2O + pyruvate ⇌ NH4(+) + chorismate(2-) | intracellular | 4.1.3.27 | BXY_00930 or BXY_00940 | -
5-O-(1-Carboxyvinyl)-3-phosphoshikimate phosphate-lyase (chorismate-forming) | chorismate(2-) + phosphate ⇌ 5-O-(1-carboxylatovinyl)-3-phosphonatoshikimate | intracellular | 4.2.3.5 | BXY_12180 | -
Phosphoenolpyruvate:3-phosphoshikimate 5-O-(1-carboxyvinyl)-transferase | 3-phosphoshikimate + phosphoenolpyruvate ⇌ 5-O-(1-carboxylatovinyl)-3-phosphonatoshikimate + phosphate | intracellular | 2.5.1.19 | BXY_10990 | -
Chorismate pyruvate-lyase (amino-accepting) | H(+) + anthranilate + pyruvate + L-glutamate ⇌ chorismate(2-) + L-glutamine zwitterion | intracellular | 4.1.3.27 | BXY_00930 or BXY_00940 | -
Chorismate pyruvatemutase | chorismate(2-) ⇌ prephenate | intracellular | 5.4.99.5 | BXY_30450 | -
L-Phenylalanine:oxygen oxidoreductase (deaminating) | H2O + dioxygen + L-phenylalanine ⇌ NH4(+) + keto-phenylpyruvate + hydrogen peroxide | intracellular | 1.4.3.2 | BXY_09790 or BXY_26700 or BXY_42100 or BXY_44850 | -
L-serine hydro-lyase (adding indole; L-tryptophan-forming) | H2O + L-tryptophan zwitterion ⇌ indole + L-serine | intracellular | 4.2.1.122, 4.2.1.20 | BXY_00950 or BXY_37720 or BXY_00890 | -
N-(5-Phospho-D-ribosyl)anthranilate:pyrophosphate phosphoribosyl-transferase | anthranilate + 5-phosphoribosyl diphosphate ⇌ diphosphate(3-) + N-(5-phosphonato-beta-D-ribosyl)anthranilate | intracellular | 2.4.2.18 | BXY_00920 | -
N-(5-Phospho-beta-D-ribosyl)anthranilate ketol-isomerase | N-(5-phosphonato-beta-D-ribosyl)anthranilate ⇌ 1-(2-carboxylatophenylamino)-1-deoxy-D-ribulose 5-phosphate(3-) | intracellular | 5.3.1.24 | BXY_00900 | -
3-Dehydroquinate hydro-lyase | H2O + 3-Dehydroshikimate ⇌ (-)-3-dehydroquinate | intracellular | 4.2.1.10 | BXY_20220 | -
2-Dehydro-3-deoxy-D-arabino-heptonate 7-phosphate phosphate-lyase (cyclyzing) | (-)-3-dehydroquinate + phosphate ⇌ 7-phospho-2-dehydro-3-deoxy-D-arabino-heptonate | intracellular | 4.2.3.4, 4.6.1.3 | BXY_30950 | -

Genes: BXY_00890, BXY_00950, BXY_37720, BXY_09790, BXY_44850, BXY_26700, BXY_42100, BXY_12180, BXY_00910, BXY_00900, BXY_00920, BXY_00930, BXY_00940, BXY_30450, BXY_30470, BXY_10990, BXY_27000, BXY_33190, BXY_20220, BXY_30950

Subsystem: Phenylalanine, tyrosine and tryptophan biosynthesis